One subsystem of Path2Models BMID000000141999, a genome-scale metabolic model of Pseudomonas stutzeri (strain A1501): 11 reactions and 5 genes.
The model assigns no subsystems; reactions are grouped by the KEGG pathway of their KEGG reaction, so a group may be only a fragment of its pathway. Arrows are two-way because the pipeline did not curate directions.

1. 4-carboxymethylenebut-2-en-4-olide lactonohydrolase, EC 3.1.1.45
   H2O + trans-dienelactone ⇌ H(+) + maleylacetate  (intracellular)
   Genes: PST_2945 or MetaCyc_GJER_2940_MONOMER or MetaCyc_GJER_2982_MONOMER
   KEGG R06838

2. 4-Carboxymethylenebut-2-en-4-olide lactonohydrolase, EC 3.1.1.45
   H2O + 4-carboxylatomethylenebut-2-en-4-olide ⇌ H(+) + maleylacetate  (intracellular)
   Genes: PST_2945 or MetaCyc_GJER_2940_MONOMER or MetaCyc_GJER_2982_MONOMER
   KEGG R03893

3. catechol:oxygen 1,2-oxidoreductase, EC 1.13.11.1
   2 H(+) + 2-chloro-cis,cis-muconate(2-) ⇌ 3-chlorocatechol + dioxygen  (intracellular)
   Genes: PST_1674
   KEGG R06839

4. catechol:oxygen 1,2-oxidoreductase, EC 1.13.11.1
   H(+) + 2,3,5-trichloro-cis,cis-muconate(2-) ⇌ dioxygen + 3,4,6-trichlorocatechol  (intracellular)
   Genes: PST_1674
   KEGG R06833

5. R04258, EC 1.13.11.1
   2 H(+) + 3-chloro-cis,cis-muconate(2-) ⇌ 4-chlorocatechol + dioxygen  (intracellular)
   Genes: PST_1674
   KEGG R04258

6. tetrachlorocatechol:oxygen 1,2-oxidoreductase, EC 1.13.11.1
   H(+) + tetrachloro-cis,cis-muconate(2-) ⇌ dioxygen + tetrachlorocatechol  (intracellular)
   Genes: PST_1674
   KEGG R09134

7. 4-carboxymethylenebut-2-en-4-olide lactonohydrolase, EC 3.1.1.45
   H2O + 2,5-dichloro-trans-dienelactone ⇌ H(+) + 2,5-dichloro-4-oxohex-2-enedioate(2-)  (intracellular)
   Genes: PST_2945
   KEGG R06835

8. R05511, EC 3.1.1.45
   H2O + cis-2-chloro-4-carboxylatomethylenebut-2-en-1,4-olide ⇌ H(+) + 2-chloromaleylacetate  (intracellular)
   Genes: PST_2945
   KEGG R05511

9. R05390, EC 5.5.1.1
   H(+) + 3-chloro-cis,cis-muconate(2-) ⇌ CO(2) + Cl(-) + protoanemonin  (intracellular)
   Genes: PST_1672
   KEGG R05390

10. Protoanemonin lactonohydrolase, EC 3.1.1.45
   H2O + protoanemonin ⇌ H(+) + cis-Acetylacrylate  (intracellular)
   Genes: PST_2945
   KEGG R05510

11. 2,3,5-trichlorodienelactone lactonohydrolase, EC 3.1.1.45
   H2O + 2,3,5-Trichlorodienelactone ⇌ H(+) + 2,3,5-trichloromaleylacetic acid  (intracellular)
   Genes: PST_2945
   KEGG R09136

Genes: PST_2945, MetaCyc_GJER_2940_MONOMER, MetaCyc_GJER_2982_MONOMER, PST_1674, PST_1672

Subsystem: Chlorocyclohexane and chlorobenzene degradation